Lactobacillus rhamnosus strain BFE5264 (Tjmoutinho/Lactobacillus): Histidine metabolism
Organism: Lacticaseibacillus rhamnosus
15 reactions and 17 genes.
The model file names no subsystems; reactions are grouped by the subsystem or pathway that their identifiers have in BiGG, VMH, KEGG or MetaCyc, so a group may be only a fragment of its pathway.

- 2-Oxoglutarate + L-histidinol-phosphate <=> L-Glutamate + imidazole acetol-phosphate in the cytosol. 5-Amino-2-oxopentanoate:2-oxoglutarate aminotransferase (EC 2.6.1.9), encoded by 47715_._247_._peg_._633 or 47715_._247_._peg_._644.
- H2O + N-Formyl-L-glutamate <=> L-Glutamate + Formate in the cytosol. N-Formyl-L-glutamate amidohydrolase (EC 3.5.1.68), encoded by 47715_._247_._peg_._746 or 47715_._247_._peg_._748.
- L-Glutamate + Formamide => H2O + N-Formimino-L-glutamate in the cytosol. N-Formimino-L-glutamate formiminohydrolase (EC 3.5.3.8), encoded by 47715_._247_._peg_._957.
- L-Glutamate + 5-Formiminotetrahydrofolate <=> Tetrahydrofolate + N-Formimino-L-glutamate in the cytosol. 5-Formiminotetrahydrofolate:L-glutamate N-formiminotransferase (EC 2.1.2.5), encoded by 47715_._247_._peg_._824.
- H2O + N-Formyl-L-aspartate <=> L-Aspartate + Formate in the cytosol. N-Formyl-L-aspartate amidohydrolase (EC 3.5.1.15, 3.5.1.8), encoded by 47715_._247_._peg_._2050.
- ATP + PRPP => PPi + H+ + Phosphoribosyl-ATP in the cytosol. 1-(5-phospho-D-ribosyl)-ATP:diphosphate phospho-alpha-D-ribosyl-transferase (EC 2.4.2.17), encoded by 47715_._247_._peg_._643.
- H2O + Phosphoribosyl-ATP => PPi + 2 H+ + Phosphoribosyl-AMP in the cytosol. Phosphoribosyl-ATP pyrophosphohydrolase (EC 3.6.1.31), encoded by (47715_._247_._peg_._634 or 47715_._247_._peg_._635) and 47715_._247_._peg_._635.
- H2O + Phosphoribosyl-AMP <=> phosphoribosylformiminoaicar-phosphate in the cytosol. 1-(5-phospho-D-ribosyl)-AMP 1,6-hydrolase (EC 3.5.4.19), encoded by (47715_._247_._peg_._634 or 47715_._247_._peg_._635) and 47715_._247_._peg_._635.
- H+ + phosphoribosylformiminoaicar-phosphate <=> phosphoribulosylformimino-AICAR-phosphate in the cytosol. N-(5'-Phospho-D-ribosylformimino)-5-amino-1- (5''-phospho-D-ribosyl)-4-imidazolecarboxamide ketol-isomerase (EC 5.3.1.16), encoded by 47715_._247_._peg_._637.
- L-Glutamine + phosphoribulosylformimino-AICAR-phosphate => L-Glutamate + 2 H+ + D-erythro-imidazol-glycerol-phosphate + AICAR in the cytosol. Imidazole-glycerol-3-phosphate synthase (EC 2.4.2.-, 4.1.3.-, 4.3.2.10), encoded by 47715_._247_._peg_._636.
- D-erythro-imidazol-glycerol-phosphate => H2O + imidazole acetol-phosphate in the cytosol. D-erythro-1-(Imidazol-4-yl)glycerol 3-phosphate hydro-lyase (EC 4.2.1.19), encoded by 47715_._247_._peg_._639 or 47715_._247_._peg_._1799.
- H2O + L-histidinol-phosphate => Phosphate + L-Histidinol in the cytosol. L-Histidinol-phosphate phosphohydrolase (EC 3.1.3.15), encoded by 47715_._247_._peg_._412.
- NAD + L-Histidinol <=> NADH + H+ + L-Histidinal in the cytosol. L-Histidinol:NAD+ oxidoreductase (EC 1.1.1.23), encoded by 47715_._247_._peg_._641 or 47715_._247_._peg_._641.
- H2O + NAD + L-Histidinal => NADH + 2 H+ + L-Histidine in the cytosol. L-Histidinal:NAD+ oxidoreductase (EC 1.1.1.23), encoded by 47715_._247_._peg_._641 or 47715_._247_._peg_._641.
- H2O + Anserine <=> beta-Alanine + 1-Methylhistidine in the cytosol. beta-Alanyl-N(pai)-methyl-L-histidine hydrolase (EC 3.4.13.20, 3.4.13.5), encoded by 47715_._247_._peg_._3004.

Genes: 47715_._247_._peg_._633, 47715_._247_._peg_._644, 47715_._247_._peg_._643, 47715_._247_._peg_._412, 47715_._247_._peg_._641, 47715_._247_._peg_._746, 47715_._247_._peg_._748, 47715_._247_._peg_._634, 47715_._247_._peg_._635, 47715_._247_._peg_._3004, 47715_._247_._peg_._637, 47715_._247_._peg_._2050, 47715_._247_._peg_._636, 47715_._247_._peg_._957, 47715_._247_._peg_._639, 47715_._247_._peg_._1799, 47715_._247_._peg_._824